AGORA2 Actinomyces oris K20: CoA synthesis
Organism: Actinomyces oris K20
10 reactions and 12 genes.

1. acyl-carrier protein synthase (ACPS1), EC 2.7.8.7
   apoprotein + Coenzyme A => acyl carrier protein + proton + adenosine 3,5-bismonophosphate(4-)  (cytosol)
   Genes: (g.27961.CDS.1516 or g.27961.CDS.1669) or g.27961.CDS.684

2. 3-methyl-2-oxobutanoate hydroxymethyltransferase (MOHMT), EC 2.1.2.11
   3-methyl-2-oxobutanoate + Water + 5,10-Methylenetetrahydrofolate => 2-Dehydropantoate + 5,6,7,8-Tetrahydrofolate  (cytosol)
   Genes: 871541.3.2096.peg

3. 2 dehydropantoate 2 reductase (DPRr), EC 1.1.1.169
   2-Dehydropantoate + proton + Nicotinamide adenine dinucleotide phosphate - reduced <=> Nicotinamide adenine dinucleotide phosphate + (R)-Pantoate  (cytosol)
   Genes: g.27961.CDS.1118

4. Pantothenate Kinase (PNTK), EC 2.7.1.33
   ATP + (R)-Pantothenate => D-4-Phosphopantothenate + ADP + proton  (cytosol)
   Genes: 871541.3.1402_7.peg or 871541.3.76_7.peg

5. Phosphopantothenate-Cysteine Ligase (PPNCL3), EC 6.3.2.-, 6.3.2.5
   D-4-Phosphopantothenate + ATP + L-cysteine => N-((R)-4-Phosphopantothenoyl)-L-cysteine + AMP + proton + Diphosphate  (cytosol)
   Genes: g.27961.CDS.2096

6. Phosphopantothenoylcysteine Decarboxylase (PPCDC), EC 4.1.1.36
   N-((R)-4-Phosphopantothenoyl)-L-cysteine + proton => Carbon dioxide + Pantetheine 4-phosphate  (cytosol)
   Genes: 871541.3.2004.peg

7. Phosphopantetheine Adenylyltransferase (Ec 2.7.7.3) (PTPAT)
   ATP + proton + Pantetheine 4-phosphate => Dephospho-CoA + Diphosphate  (cytosol)
   Genes: 871541.3.1728_15.peg or 871541.3.1847_16.peg

8. Dephospho Coenzyme A Kinase (DPCOAK), EC 2.7.1.24
   ATP + Dephospho-CoA => ADP + Coenzyme A + proton  (cytosol)
   Genes: 871541.3.1912_12.peg

9. ATP:Pantothenate 4-Phosphotransferase (r0578), EC 2.7.1.33
   ATP + pantetheine <=> ADP + proton + Pantetheine 4-phosphate  (cytosol)
   Genes: 871541.3.1402_7.peg or 871541.3.76_7.peg

10. (R)-4-Phosphopantothenate:L-Cysteine Ligase Ec:6.3.2.5 (r0671)
   D-4-Phosphopantothenate + CTP + L-cysteine => N-((R)-4-Phosphopantothenoyl)-L-cysteine + CMP + proton + Diphosphate  (cytosol)
   Genes: 871541.3.2004.peg